Threonine Biosynthesis (SMP0396502)

Organism: Bacteroides fragilis 3_1_12
Category: Metabolite Pathway / Metabolic
Propagated by homology from SMP0000837

Description
The biosynthesis of threonine starts with oxalacetic acid interacting with an L-glutamic acid through an aspartate aminotransferase resulting in a oxoglutaric acid and an L-aspartic acid. The latter compound is then phosphorylated by an ATP driven Aspartate kinase resulting in an a release of an ADP and an L-aspartyl-4-phosphate. L-aspartyl-4-phosphate then interacts with a hydrogen ion through an NADPH driven aspartate semialdehyde dehydrogenase resulting in the release of a phosphate, an NADP and a L-aspartate-semialdehyde. The latter compound interacts with a hydrogen ion through a NADPH driven aspartate kinase / homoserine dehydrogenase resulting in the release of an NADP and a L-homoserine. L-homoserine is phosphorylated through an ATP driven homoserine kinase resulting in the release of an ADP, a hydrogen ion and a O-phosphohomoserine. O-phosphohomoserine then interacts with a water molecule and threonine synthase resulting in the release of a phosphate and an L-threonine.